Cysteine Metabolism in an organism or community that the file does not name
Subsystem of lane121s003979_bin.1.s (franciscozorrilla/soil_auxo), a genome-scale metabolic model of an organism or community that the file does not name. It holds 14 reactions and 18 genes.
The model file names no subsystems; reactions are grouped by the subsystem or pathway that their identifiers have in BiGG, VMH, KEGG or MetaCyc, so a group may be only a fragment of its pathway.

- Adenosine 5'-phosphosulfate + ATP -> ADP + H+ + 3'-Phosphoadenylyl sulfate in the cytosol. Adenylyl-sulfate kinase (EC 2.7.1.25), encoded by NODE_2_length_434209_cov_115_571879_33. Rhea 24152, 24153; KEGG R00509; MetaNetX MNXR95159.
- 3'-Phosphoadenylyl sulfate + Reduced thioredoxin -> 2 H+ + Adenosine 3',5'-bisphosphate + Sulfite + Oxidized thioredoxin in the cytosol. Phosphoadenylyl-sulfate reductase (thioredoxin) (EC 1.8.4.8), encoded by NODE_1_length_1346747_cov_118_252067_1317 or NODE_1_length_1346747_cov_118_252067_158 or NODE_2_length_434209_cov_115_571879_35 or NODE_5_length_282610_cov_126_462452_212 or NODE_9_length_197135_cov_97_784292_138. KEGG R02021; MetaNetX MNXR102376.
- H2O + Adenosine 3',5'-bisphosphate -> AMP + Phosphate in the cytosol. 3',5'-bisphosphate nucleotidase (EC 3.1.3.7, 3.1.3.97), no gene assigned. Rhea 10040, 10041; KEGG R00188; MetaNetX MNXR96321.
- Cys Gly + H2O -> L-Cysteine + Glycine in the cytosol. Alanyl aminopeptidase (cys-gly) (EC 3.4.11.1, 3.4.11.2, 3.4.11.23, 3.4.13.-, 3.4.13.18), encoded by NODE_12_length_155152_cov_92_551920_24 or NODE_1_length_1346747_cov_118_252067_1019 or NODE_5_length_282610_cov_126_462452_277. Rhea 28783, 28784; KEGG R00899; MetaNetX MNXR95828.
- L-Cysteine + H2O -> Hydrogen sulfide + Ammonium + Pyruvate in the cytosol. Cysteine Desulfhydrase (EC 4.4.1.1, 4.4.1.28, 4.4.1.8), encoded by NODE_15_length_116552_cov_121_008980_15 or NODE_1_length_1346747_cov_118_252067_1257. Rhea 24931, 24932; KEGG R00782; MetaNetX MNXR96994.
- O-Acetyl-L-serine + Hydrogen sulfide -> Acetate + L-Cysteine + H+ in the cytosol. Cysteine synthase (EC 2.5.1.47, 2.5.1.65), encoded by NODE_3_length_299480_cov_109_566891_39. Rhea 14829, 14830; KEGG R00897; MetaNetX MNXR97007.
- L-Cysteine <-> L-Alanine + Sulfur in the cytosol. Cysteine desulfurase, encoded by NODE_1_length_1346747_cov_118_252067_1251. MetaNetX MNXR138195.
- O-Acetyl-L-serine + Hydrogen sulfide -> Acetate + L-Cysteine + H+ in the cytosol. Cysteine synthase (EC 2.5.1.47, 2.5.1.65), encoded by NODE_4_length_297329_cov_126_931085_41. Rhea 14829, 14830; KEGG R00897; MetaNetX MNXR97007.
- D-Cysteine + H2O -> Hydrogen sulfide + Ammonium + Pyruvate in the cytosol. D-cysteine desulfhydrase (EC 4.4.1.15), encoded by NODE_15_length_116552_cov_121_008980_15. Rhea 11268, 11269; KEGG R01874; MetaNetX MNXR96992.
- Hydrogen cyanide + Mercaptopyruvate -> H+ + Pyruvate + Thiocyanate in the cytosol. 3-mercaptopyruvate sulfurtransferase (EC 2.8.1.2), encoded by NODE_8_length_201890_cov_113_324588_160. Rhea 21740, 21741; KEGG R03106; MetaNetX MNXR138585.
- Acetyl-CoA + L-Serine <-> O-Acetyl-L-serine + Coenzyme A in the cytosol. Serine O-acetyltransferase (EC 2.3.1.30), encoded by NODE_22_length_58400_cov_131_081049_62 or NODE_5_length_282610_cov_126_462452_166. Rhea 24560, 24561; KEGG R00586; MetaNetX MNXR104275.
- O-Acetyl-L-serine + Reduced thioredoxin + Thiosulfate -> Acetate + L-Cysteine + H+ + Sulfite + Oxidized thioredoxin in the cytosol. Cysteine synthase  Thiosulfate (EC 2.5.1.47, 2.5.1.49, 4.2.99.8), encoded by NODE_4_length_297329_cov_126_931085_41. KEGG R04859; MetaNetX MNXR95636.
- O-Acetyl-L-serine + Thiosulfate -> Acetate + S-Sulfo-L-cysteine in the cytosol. O-acetyl-L-serine sulfhydrylase (EC 2.5.1.47), encoded by NODE_1_length_1346747_cov_118_252067_886 or NODE_4_length_297329_cov_126_931085_41. Rhea 30891, 30892; KEGG R03132; MetaNetX MNXR95415.
- 2 Reduced glutathione + S-Sulfo-L-cysteine -> L-Cysteine + Oxidized glutathione + H+ + Sulfite in the cytosol. S-sulfo-L-cysteine sulfite lyase, no gene assigned. MetaNetX MNXR104299.